One subsystem of Tepidimicrobiaceae_MAG_02_testmultiplegenomes (TheMEMOLab/SalmonMicrobialGenomeAtlas_SMGA), a genome-scale metabolic model of an organism or community that the file does not name: 3 reactions and 3 genes.

- Succinyl-CoA <=> (R)-methylmalonyl-CoA(5-) in the cytosol. Methylmalonyl-CoA mutase, encoded by Tepidimicrobiaceae_MAG_02__testmultiplegenomes.RAST.CDS.1195.
- (R)-methylmalonyl-CoA(5-) <=> (S)-methylmalonyl-CoA(5-) in the cytosol. methylmalonyl-CoA epimerase (EC 5.1.99.1), encoded by Tepidimicrobiaceae_MAG_02__testmultiplegenomes.RAST.CDS.1192.
- ATP + Bicarbonate + Propanoyl-CoA => ADP + proton + (S)-methylmalonyl-CoA(5-) + hydrogenphosphate in the cytosol. Propionyl-CoA carboxylase (EC 6.4.1.3), encoded by Tepidimicrobiaceae_MAG_02__testmultiplegenomes.RAST.CDS.1191.

Genes: Tepidimicrobiaceae_MAG_02__testmultiplegenomes.RAST.CDS.1192, Tepidimicrobiaceae_MAG_02__testmultiplegenomes.RAST.CDS.1195, Tepidimicrobiaceae_MAG_02__testmultiplegenomes.RAST.CDS.1191

Subsystem: Propanoate metabolism